Pathway: Lysine biosynthesis - Campylobacter jejuni subsp. jejuni 00-2538
KEGG pathway cjeu00300
Organism: Campylobacter jejuni subsp. jejuni 00-2538 (Prokaryotes > Bacteria > Campylobacterota > Campylobacter)
Genes are placed on KEGG's reference pathway by orthology. The organism may not use every step.
Class: Metabolism > Amino acid metabolism

[Lysine biosynthesis, succinyl-DAP pathway, aspartate => lysine (module M00016, complete in this genome)]
1. L-Aspartate => 4-Phospho-L-aspartate. ATP + L-Aspartate <=> ADP + 4-Phospho-L-aspartate (R00480, EC 2.7.2.4). Catalysed by aspartate kinase: N565_00616.
2. 4-Phospho-L-aspartate => L-Aspartate 4-semialdehyde. L-Aspartate 4-semialdehyde + Orthophosphate + NADP+ <=> 4-Phospho-L-aspartate + NADPH + H+ (R02291, EC 1.2.1.11). Catalysed by aspartate-semialdehyde dehydrogenase: N565_01036.
3. L-Aspartate 4-semialdehyde => (2S,4S)-4-Hydroxy-2,3,4,5-tetrahydrodipicolinate. L-Aspartate 4-semialdehyde + Pyruvate <=> (2S,4S)-4-Hydroxy-2,3,4,5-tetrahydrodipicolinate + H2O (R10147, EC 4.3.3.7). Catalysed by 4-hydroxy-tetrahydrodipicolinate synthase: N565_00829.
4. (2S,4S)-4-Hydroxy-2,3,4,5-tetrahydrodipicolinate => 2,3,4,5-Tetrahydrodipicolinate. 2,3,4,5-Tetrahydrodipicolinate + NAD+ + H2O <=> (2S,4S)-4-Hydroxy-2,3,4,5-tetrahydrodipicolinate + NADH + H+ (R04198, EC 1.17.1.8). Catalysed by 4-hydroxy-tetrahydrodipicolinate reductase: N565_00184. Alternatively: 2,3,4,5-Tetrahydrodipicolinate + NADP+ + H2O <=> (2S,4S)-4-Hydroxy-2,3,4,5-tetrahydrodipicolinate + NADPH + H+ (R04199, EC 1.17.1.8). Catalysed by 4-hydroxy-tetrahydrodipicolinate reductase: N565_00184.
5. 2,3,4,5-Tetrahydrodipicolinate => N-Succinyl-2-L-amino-6-oxoheptanedioate. Succinyl-CoA + 2,3,4,5-Tetrahydrodipicolinate + H2O <=> CoA + N-Succinyl-2-L-amino-6-oxoheptanedioate (R04365, EC 2.3.1.117). Catalysed by 2,3,4,5-tetrahydropyridine-2,6-dicarboxylate N-succinyltransferase: N565_01627.
6. N-Succinyl-2-L-amino-6-oxoheptanedioate <=> N-Succinyl-LL-2,6-diaminoheptanedioate. N-Succinyl-LL-2,6-diaminoheptanedioate + 2-Oxoglutarate <=> N-Succinyl-2-L-amino-6-oxoheptanedioate + L-Glutamate (R04475, EC 2.6.1.17). Catalysed by acetylornithine/N-succinyldiaminopimelate aminotransferase: N565_00208.
7. N-Succinyl-LL-2,6-diaminoheptanedioate => LL-2,6-Diaminoheptanedioate. N-Succinyl-LL-2,6-diaminoheptanedioate + H2O <=> Succinate + LL-2,6-Diaminoheptanedioate (R02734, EC 3.5.1.18). Catalysed by succinyl-diaminopimelate desuccinylase: N565_01061.
8. LL-2,6-Diaminoheptanedioate <=> meso-2,6-Diaminoheptanedioate (R02735, EC 5.1.1.7). Catalysed by diaminopimelate epimerase: N565_01558.
9. meso-2,6-Diaminoheptanedioate => L-Lysine. meso-2,6-Diaminoheptanedioate <=> L-Lysine + CO2 (R00451, EC 4.1.1.20). Catalysed by diaminopimelate decarboxylase: N565_00349.

[Further reactions]
- meso-2,6-Diaminoheptanedioate => UDP-N-acetylmuramoyl-L-alanyl-gamma-D-glutamyl-meso-2,6-diaminopimelate. ATP + UDP-N-acetylmuramoyl-L-alanyl-D-glutamate + meso-2,6-Diaminoheptanedioate <=> ADP + Orthophosphate + UDP-N-acetylmuramoyl-L-alanyl-gamma-D-glutamyl-meso-2,6-diaminopimelate (R02788, EC 6.3.2.13). Catalysed by UDP-N-acetylmuramoyl-L-alanyl-D-glutamate--2,6-diaminopimelate ligase: N565_01666.
- UDP-N-acetylmuramoyl-L-alanyl-gamma-D-glutamyl-meso-2,6-diaminopimelate => UDP-N-acetylmuramoyl-L-alanyl-D-glutamyl-6-carboxy-L-lysyl-D-alanyl-D-alanine. ATP + UDP-N-acetylmuramoyl-L-alanyl-gamma-D-glutamyl-meso-2,6-diaminopimelate + D-Alanyl-D-alanine <=> ADP + Orthophosphate + UDP-N-acetylmuramoyl-L-alanyl-D-glutamyl-6-carboxy-L-lysyl-D-alanyl-D-alanine (R04617, EC 6.3.2.10). Catalysed by UDP-N-acetylmuramoyl-tripeptide--D-alanyl-D-alanine ligase: N565_00818.
- L-Homoserine <=> L-Aspartate 4-semialdehyde. L-Homoserine + NAD+ <=> L-Aspartate 4-semialdehyde + NADH + H+ (R01773, EC 1.1.1.3). Catalysed by homoserine dehydrogenase: N565_00139.
- L-Homoserine <=> L-Aspartate 4-semialdehyde. L-Homoserine + NADP+ <=> L-Aspartate 4-semialdehyde + NADPH + H+ (R01775, EC 1.1.1.3). Catalysed by homoserine dehydrogenase: N565_00139.

[Modules complete in this genome]
- Lysine biosynthesis, succinyl-DAP pathway, aspartate => lysine (M00016)
